Alanine, aspartate and glutamate metabolism in Streptococcus ictaluri 707-05
Subsystem of 764299.3 (emmamglass/ProbioticsAndWomensHealth), a genome-scale metabolic model of Streptococcus ictaluri 707-05. It holds 13 reactions and 20 genes.
The model file names no subsystems; reactions are grouped by the subsystem or pathway that their identifiers have in BiGG, VMH, KEGG or MetaCyc, so a group may be only a fragment of its pathway.
Identifiers like sdq:SDSE167_1260 are KEGG genes, often of other species, which seem to stand in for this genome's matching genes.

- 4-Oxobutanoate + H2O + NADP ⇌ Succinate + NADPH + 2 H+ in the cytosol. Succinate-Semialdehyde Dehydrogenase (Nad(P)+) (EC 1.2.1.16, 1.2.1.79), encoded by sdq:SDSE167_1260 or sdq:SDSE167_1259.
- H2O + NAD + 4-Oxobutanoate ⇌ NADH + Succinate + 2 H+ in the cytosol. Succinate-semialdehyde dehydrogenase (EC 1.2.1.16, 1.2.1.24), encoded by sdq:SDSE167_1260 or sdq:SDSE167_1259.
- L-Asparagine + 2-Oxo acid ⇌ 2-Oxosuccinamate + L-Amino acid in the cytosol. L-Asparagine:2-oxo-acid aminotransferase (EC 2.6.1.14), encoded by sez:Sez_0727.
- 2-Oxoglutarate + L-Aspartate ⇌ L-Glutamate + Oxaloacetate in the cytosol. 2-oxoglutarate-glutamate aminotransferase (EC 2.6.1.1), encoded by ctae:BGI42_03775.
- L-Glutamine + D-fructose-6-phosphate ⇌ D-Glucosamine phosphate + L-Glutamate in the cytosol. Glucosamine--Fructose-6-Phosphate Aminotransferase (Isomerizing) (EC 2.6.1.16), encoded by mas:Mahau_0167 or lfb:C1X05_09295 or sdq:SDSE167_1203.
- 2-Oxoglutarate + L-Alanine ⇌ Pyruvate + L-Glutamate in the cytosol. ALT (EC 2.6.1.2), encoded by seq:SZO_15930.
- ATP + NH3 + L-Glutamate → ADP + Phosphate + L-Glutamine + H+ in the cytosol. Glutamate-Ammonia Ligase (EC 6.3.1.2), encoded by sds:SDEG_1931.
- H2O + L-Glutamine → NH3 + L-Glutamate in the cytosol. GLUN (EC 3.5.1.2, 3.5.1.38, 6.3.5.4), encoded by haxi:HAALTHF_04080n or sdc:SDSE_0836 or sds:SDEG_0796.
- H2O + NADP + L-Glutamate ⇌ NADPH + NH3 + 2-Oxoglutarate + H+ in the cytosol. Glutamate Dehydrogenase 2 (EC 1.4.1.3, 1.4.1.4), encoded by sds:SDEG_0823.
- H2O + L-Asparagine → NH3 + L-Aspartate in the cytosol. ASNN (EC 3.5.1.1, 3.5.1.38), encoded by sequ:Q426_07380 or lec:LGMK_02530.
- ATP + L-Aspartate + Citrulline → PPi + AMP + 2 H+ + L-Argininosuccinate in the cytosol. ARGSS (EC 6.3.4.5), encoded by sub:SUB1669 or ste:STER_1792.
- L-Argininosuccinate ⇌ L-Arginine + Fumarate in the cytosol. 2-(Nomega-L-arginino)succinate arginine-lyase (fumarate-forming) (EC 4.3.2.1), encoded by sif:Sinf_1819 or rsq:Rsph17025_3642.
- ATP + NH3 + L-Aspartate → PPi + AMP + 2 H+ + L-Asparagine in the cytosol. L-Aspartate:ammonia ligase (AMP-forming) (EC 6.3.1.1, 6.3.5.4), encoded by sda:GGS_1402.